One subsystem of Klebsiella_aerogenes_MODEL (pavan-kumar-s/community_modelling), a genome-scale metabolic model of Klebsiella aerogenes: 3 reactions and 4 genes.
The model file names no subsystems; reactions are grouped by the subsystem or pathway that their identifiers have in BiGG, VMH, KEGG or MetaCyc, so a group may be only a fragment of its pathway.

- ATP + Acetate <=> ADP + Acetylphosphate in the cytosol. ATP:acetate phosphotransferase (EC 2.7.2.1, 2.7.2.15), encoded by Klebsiella_aerogenes.CDS.472 and Klebsiella_aerogenes.CDS.64.
- Phosphate + Acetyl-CoA <=> CoA + Acetylphosphate in the cytosol. acetyl-CoA:phosphate acetyltransferase (EC 2.3.1.8), encoded by Klebsiella_aerogenes.CDS.63.
- O2 + 2-Oxoglutarate + Taurine => CO2 + Succinate + Sulfite + Aminoacetaldehyde in the cytosol. Taurine, 2-oxoglutarate:O2 oxidoreductase (sulfite-forming) (EC 1.14.11.17), encoded by Klebsiella_aerogenes.CDS.2390.

Subsystem: Taurine and hypotaurine metabolism